Cardiolipin Biosynthesis CL(a-15:0/17:0/17:0/a-25:0) (SMP0224423)

Organism: Homo sapiens
Category: Metabolite Pathway / Metabolic

Summary
Cardiolipin (CL) is an important component of the inner mitochondrial membrane where it constitutes about 20% of the total lipid composition. It is essential for the optimal function of numerous enzymes that are involved in mitochondrial energy metabolism (Wikipedia). Cardiolipin biosynthesis occurs mainly in the mitochondria, but there also exists an alternative synthesis route for CDP-diacylglycerol that takes place in the endoplasmic reticulum. This second route may supplement this pathway. All membrane-localized enzymes are coloured dark green in the image. First, dihydroxyacetone phosphate (or glycerone phosphate) from glycolysis is used by the cytosolic enzyme glycerol-3-phosphate dehydrogenase [NAD(+)] to synthesize sn-glycerol 3-phosphate. Second, the mitochondrial outer membrane enzyme glycerol-3-phosphate acyltransferase esterifies an acyl-group to the sn-1 position of sn-glycerol 3-phosphate to form 1-acyl-sn-glycerol 3-phosphate (lysophosphatidic acid or LPA). Third, the enzyme 1-acyl-sn-glycerol-3-phosphate acyltransferase converts LPA into phosphatidic acid (PA or 1,2-diacyl-sn-glycerol 3-phosphate) by esterifying an acyl-group to the sn-2 position of the glycerol backbone. PA is then transferred to the inner mitochondrial membrane to continue cardiolipin synthesis. Fourth, magnesium-dependent phosphatidate cytidylyltransferase catalyzes the conversion of PA into CDP-diacylglycerol. Fifth, CDP-diacylglycerol--glycerol-3-phosphate 3-phosphatidyltransferase synthesizes phosphatidylglycerophosphate (PGP). Sixth, phosphatidylglycerophosphatase and protein-tyrosine phosphatase dephosphorylates PGP to form phosphatidylglycerol (PG). Last, cardiolipin synthase catalyzes the synthesis of cardiolipin by transferring a phosphatidyl group from a second CDP-diacylglycerol to PG. It requires a divalent metal cation cofactor.

References
PMID 16678169, PMID 21173190, PMID 22409430, PMID 18238778, PMID 16460752, PMID 24549054, PMID 7772607, PMID 14702039, PMID 17974005